Carbohydrate Metabolism in an organism or community that the file does not name
Subsystem of 2872_or_mb1_mdr_rdr_dp_mb2_lib_bz_fix (JorgeAEP/JorgeEspejel_MasterThesis), a genome-scale metabolic model of an organism or community that the file does not name. It holds 7 reactions and 5 genes.
The model file names no subsystems; reactions are grouped by the subsystem or pathway that their identifiers have in BiGG, VMH, KEGG or MetaCyc, so a group may be only a fragment of its pathway.

1. 6-phospho-beta-galactosidase (6PGALSZ_1)
   H2O + Lactose-6-phosphate ⇌ D-Galactose 6-phosphate + Beta-D-Glucose  (cytosol)

2. ATP D-glucose 6-phosphotransferase (GLCBPP)
   ATP + Beta-D-Glucose → ADP + Beta D glucose 6 phosphate + H+  (cytosol)
   Genes: JOKHFD_02898

3. Acetate CoA ligase AMP-forming (ACOAM)
   Acetate + ATP → Acetyl adenylate + Diphosphate  (cytosol)
   Genes: JOKHFD_03281

4. Acetyl adenylate CoA ligase AMP-forming (AACLAM)
   CoA + Acetyl adenylate ⇌ Acetyl-CoA + AMP  (cytosol)
   Genes: JOKHFD_03281

5. Catechol oxygen 2 3-oxidoreductasedecyclizing (CO23OC)
   Catechol + O2 → 2-Hydroxymuconate semialdehyde  (cytosol)
   Genes: JOKHFD_01602

6. Aldose 1-epimerase (GalMr), EC 5.1.3.3
   Alpha D-glucose ⇌ D-Glucose  (cytosol)
   Genes: JOKHFD_02351

7. Tagatose-6-phosphate kinase (T6PK)
   ATP + D-Tagatose 6-phosphate → ADP + D-Tagatose 1,6-biphosphate + H+  (cytosol)
   Genes: JOKHFD_02782